Hyphomicrobium-nitrativorans (paromita98/RECONSTRUCTION-OF-GENOME-SCALE-METABOLIC-MODEL): suberin monomers biosynthesis
Organism: Hyphomicrobium nitrativorans
53 reactions and 1 gene.

1. Butanoate:CoA ligase (AMP-forming) (rxn00873_c0), EC 6.2.1.3
   ATP + CoA + Butyrate → H+ + AMP + PPi + Butyryl-CoA  (cytosol)
   Genes: NC_022997_1_2398659_2400329
   KEGG R01176; MetaNetX MNXR106852

2. 4-Coumarate:CoA ligase (AMP-forming) (rxn01182_c0), EC 6.2.1.12
   ATP + CoA + 4-Coumarate → H+ + AMP + PPi + 4-Coumaroyl-CoA  (cytosol)
   KEGG R01616; MetaNetX MNXR94998

3. Caffeate:CoA ligase (AMP-forming) (rxn01427_c0), EC 6.2.1.12
   ATP + CoA + Caffeate → H+ + AMP + PPi + Caffeoyl-CoA  (cytosol)
   KEGG R01943; MetaNetX MNXR96446

4. Ferulate:CoA ligase (AMP-forming) (rxn01571_c0), EC 6.2.1.34
   ATP + CoA + Ferulate → H+ + AMP + PPi + Feruloyl-CoA  (cytosol)
   KEGG R02194; MetaNetX MNXR99582

5. Sinapate:CoA ligase (AMP-forming) (rxn01590_c0), EC 6.2.1.12
   ATP + CoA + Sinapate → H+ + AMP + PPi + Sinapoyl-CoA  (cytosol)
   KEGG R02221; MetaNetX MNXR107386

6. trans-Cinnamate:CoA ligase (AMP-forming) (rxn01613_c0), EC 6.2.1.12
   ATP + CoA + (E)-Cinnamate → H+ + AMP + PPi + Cinnamoyl-CoA  (cytosol)
   KEGG R02255; MetaNetX MNXR107411

7. 4-coumarate:CoA ligase (AMP-forming) (rxn04437_c0), EC 6.2.1.12
   ATP + CoA + 5-Hydroxyferulate → AMP + PPi + 5-Hydroxyferuloyl-CoA  (cytosol)
   KEGG R06583; MetaNetX MNXR110369

8. FACOAL140(ISO) (rxn05247_c0), EC 6.2.1.3
   ATP + CoA + fa1 → AMP + PPi + fa1coa  (cytosol)
   Genes: NC_022997_1_2398659_2400329

9. FACOAL150(anteiso) (rxn05248_c0), EC 6.2.1.3
   ATP + CoA + fa4 → AMP + PPi + fa4coa  (cytosol)
   Genes: NC_022997_1_2398659_2400329

10. FACOAL150(ISO) (rxn05249_c0), EC 6.2.1.3
   ATP + CoA + fa3 → AMP + PPi + fa3coa  (cytosol)
   Genes: NC_022997_1_2398659_2400329

11. FACOAL160(ISO) (rxn05250_c0), EC 6.2.1.3
   ATP + CoA + fa6 → AMP + PPi + fa6coa  (cytosol)
   Genes: NC_022997_1_2398659_2400329

12. FACOAL170(anteiso) (rxn05251_c0), EC 6.2.1.3
   ATP + CoA + fa12 → AMP + PPi + fa12coa  (cytosol)
   Genes: NC_022997_1_2398659_2400329

13. FACOAL170(ISO) (rxn05252_c0), EC 6.2.1.3
   ATP + CoA + fa11 → AMP + PPi + fa11coa  (cytosol)
   Genes: NC_022997_1_2398659_2400329

14. fatty-acid-CoA ligase (decanoate transport via vectoral Co-A coupling) (rxn08448_c0), EC 6.2.1.3
   ATP [cytosol] + CoA [cytosol] + H+ [extracellular space] + Decanoate [extracellular space] → 2 H+ [cytosol] + AMP [cytosol] + PPi [cytosol] + Decanoyl-CoA [cytosol]
   Genes: NC_022997_1_2398659_2400329

15. decanoyl-CoA hydrolase (rxn08439_c0), EC 3.1.2.2
   H2O + Decanoyl-CoA → H+ + CoA + Decanoate  (cytosol)
   MetaNetX MNXR122908

16. fatty-acid--CoA ligase (decanoate), peroxisomal (rxn09453_c0), EC 6.2.1.3
   ATP + CoA + Decanoate → H+ + AMP + PPi + Decanoyl-CoA  (cytosol)
   Genes: NC_022997_1_2398659_2400329
   MetaNetX MNXR118203

17. fatty-acid-CoA ligase (dodecanoate transport via vectoral Co-A coupling) (rxn08449_c0), EC 6.2.1.3
   ATP [cytosol] + CoA [cytosol] + H+ [extracellular space] + ddca [extracellular space] → 2 H+ [cytosol] + AMP [cytosol] + PPi [cytosol] + Lauroyl-CoA [cytosol]
   Genes: NC_022997_1_2398659_2400329

18. lauroyl-CoA hydrolase (rxn08440_c0), EC 3.1.2.2
   H2O + Lauroyl-CoA → H+ + CoA + ddca  (cytosol)
   MetaNetX MNXR122907

19. acyl-coenzyme A ligase (rxn09452_c0), EC 6.2.1.3
   ATP + CoA + ddca → H+ + AMP + PPi + Lauroyl-CoA  (cytosol)
   Genes: NC_022997_1_2398659_2400329
   MetaNetX MNXR120051

20. fatty-acid-CoA ligase (tetradecanoate transport via vectoral Co-A coupling) (rxn08450_c0), EC 6.2.1.3
   ATP [cytosol] + CoA [cytosol] + H+ [extracellular space] + Myristic acid [extracellular space] → 2 H+ [cytosol] + AMP [cytosol] + PPi [cytosol] + Myristoyl-CoA [cytosol]
   Genes: NC_022997_1_2398659_2400329

21. myristoyl-CoA hydrolase (rxn08441_c0), EC 3.1.2.2
   H2O + Myristoyl-CoA → H+ + CoA + Myristic acid  (cytosol)
   MetaNetX MNXR122906

22. acyl-coenzyme A ligase (rxn05736_c0), EC 6.2.1.3
   ATP + CoA + Myristic acid → H+ + AMP + PPi + Myristoyl-CoA  (cytosol)
   Genes: NC_022997_1_2398659_2400329

23. fatty-acid-CoA ligase (tetradecenoate transport via vectoral Co-A coupling) (rxn08451_c0), EC 6.2.1.3
   ATP [cytosol] + CoA [cytosol] + H+ [extracellular space] + tetradecenoate [extracellular space] → H+ [cytosol] + AMP [cytosol] + PPi [cytosol] + Tetradecenoyl-CoA [cytosol]
   Genes: NC_022997_1_2398659_2400329

24. fatty-acid-CoA ligase (hexadecanoate transport via vectoral Co-A coupling) (rxn08452_c0), EC 6.2.1.3
   ATP [cytosol] + CoA [cytosol] + H+ [extracellular space] + Palmitate [extracellular space] → 2 H+ [cytosol] + AMP [cytosol] + PPi [cytosol] + Palmitoyl-CoA [cytosol]
   Genes: NC_022997_1_2398659_2400329

25. Palmitoyl-CoA hydrolase (rxn00943_c0), EC 3.1.2.2
   H2O + Palmitoyl-CoA → H+ + CoA + Palmitate  (cytosol)
   KEGG R01274; MetaNetX MNXR99131

26. Palmitate:CoA ligase (AMP-forming) (rxn00947_c0), EC 6.2.1.3
   ATP + CoA + Palmitate → H+ + AMP + PPi + Palmitoyl-CoA  (cytosol)
   Genes: NC_022997_1_2398659_2400329
   KEGG R01280; MetaNetX MNXR99153

27. fatty-acid-CoA ligase (hexadecenoate transport via vectoral Co-A coupling) (rxn08453_c0), EC 6.2.1.3
   ATP [cytosol] + CoA [cytosol] + H+ [extracellular space] + hexadecenoate [extracellular space] → H+ [cytosol] + AMP [cytosol] + PPi [cytosol] + Hexadecenoyl-CoA [cytosol]
   Genes: NC_022997_1_2398659_2400329

28. fatty-acid-CoA ligase (octadecanoate transport via vectoral Co-A coupling) (rxn08454_c0), EC 6.2.1.3
   ATP [cytosol] + CoA [cytosol] + H+ [extracellular space] + ocdca [extracellular space] → 2 H+ [cytosol] + AMP [cytosol] + PPi [cytosol] + strcoa [cytosol]
   Genes: NC_022997_1_2398659_2400329

29. Stearoyl-CoA hydrolase (rxn08444_c0), EC 3.1.2.2
   H2O + strcoa → H+ + CoA + ocdca  (cytosol)
   KEGG R08174; MetaNetX MNXR99133

30. acyl-coenzyme A ligase (rxn09449_c0), EC 6.2.1.3
   ATP + CoA + ocdca → H+ + AMP + PPi + strcoa  (cytosol)
   Genes: NC_022997_1_2398659_2400329
   MetaNetX MNXR99164

31. fatty-acid-CoA ligase (octadecenoate transport via vectoral Co-A coupling) (rxn08455_c0), EC 6.2.1.3
   ATP [cytosol] + CoA [cytosol] + H+ [extracellular space] + octadecenoate [extracellular space] → H+ [cytosol] + AMP [cytosol] + PPi [cytosol] + Octadecenoyl-CoA [cytosol]
   Genes: NC_022997_1_2398659_2400329

32. fatty-acid-CoA ligase (hexanoate transport via vectoral Co-A coupling) (rxn08456_c0), EC 6.2.1.3
   ATP [cytosol] + CoA [cytosol] + H+ [extracellular space] + Hexanoate [extracellular space] → 2 H+ [cytosol] + AMP [cytosol] + PPi [cytosol] + Hexanoyl-CoA [cytosol]
   Genes: NC_022997_1_2398659_2400329

33. fatty-acid-CoA ligase (octanoate transport via vectoral Co-A coupling) (rxn08457_c0), EC 6.2.1.3
   ATP [cytosol] + CoA [cytosol] + H+ [extracellular space] + octanoate [extracellular space] → 2 H+ [cytosol] + AMP [cytosol] + PPi [cytosol] + Octanoyl-CoA [cytosol]
   Genes: NC_022997_1_2398659_2400329

34. octanoyl-CoA ligase (rxn09444_c0), EC 6.2.1.3
   ATP + CoA + octanoate → H+ + AMP + PPi + Octanoyl-CoA  (cytosol)
   Genes: NC_022997_1_2398659_2400329
   MetaNetX MNXR99205

35. fatty-acid--CoA ligase (octadecynoate) (rxn09447_c0), EC 6.2.1.3
   ATP + CoA + octadecynoate → AMP + PPi + Octadecynoyl-CoA  (cytosol)
   Genes: NC_022997_1_2398659_2400329

36. fatty-acid--CoA ligase (Iso-C16:1) (rxn10019_c0), EC 6.2.1.3
   ATP + CoA + Fatty acid (Iso-C16:1) ⇌ H+ + AMP + PPi + Iso-C16:1 CoA  (cytosol)
   Genes: NC_022997_1_2398659_2400329

37. fatty-acid--CoA ligase (anteiso-C17:1) (rxn10020_c0), EC 6.2.1.3
   ATP + CoA + Fatty acid (Anteiso-C17:1) ⇌ H+ + AMP + PPi + Anteiso-C17:1 CoA  (cytosol)
   Genes: NC_022997_1_2398659_2400329

38. fatty-acid--CoA ligase (Iso-C17:1) (rxn10021_c0), EC 6.2.1.3
   ATP + CoA + Fatty acid (Iso-C17:1) ⇌ H+ + AMP + PPi + Iso-C17:1 CoA  (cytosol)
   Genes: NC_022997_1_2398659_2400329

39. fatty-acid--CoA ligase (Iso-C14:0) (rxn10404_c0), EC 6.2.1.3
   ATP + CoA + fa1 → AMP + PPi + Iso-C14:0 CoA  (cytosol)
   Genes: NC_022997_1_2398659_2400329

40. fatty-acid--CoA ligase (anteiso-C15:0) (rxn10405_c0), EC 6.2.1.3
   ATP + CoA + fa4 → AMP + PPi + Anteiso-C15:0 CoA  (cytosol)
   Genes: NC_022997_1_2398659_2400329

41. fatty-acid--CoA ligase (Iso-C15:0) (rxn10406_c0), EC 6.2.1.3
   ATP + CoA + fa3 → AMP + PPi + Iso-C15:0 CoA  (cytosol)
   Genes: NC_022997_1_2398659_2400329

42. fatty-acid--CoA ligase (Iso-C16:0) (rxn10407_c0), EC 6.2.1.3
   ATP + CoA + fa6 → AMP + PPi + Iso-C16:0 CoA  (cytosol)
   Genes: NC_022997_1_2398659_2400329

43. fatty-acid--CoA ligase (Iso-C17:0) (rxn10409_c0), EC 6.2.1.3
   ATP + CoA + fa11 → AMP + PPi + Iso-C17:0 CoA  (cytosol)
   Genes: NC_022997_1_2398659_2400329

44. Icosanoyl-CoA hydrolase (rxn11710_c0), EC 3.1.2.2
   H2O + Icosanoyl-CoA → 2 H+ + CoA + Arachidic acid  (cytosol)
   KEGG R08175; MetaNetX MNXR111749

45. Oleoyl-CoA hydrolase (rxn11711_c0), EC 3.1.2.2
   H2O + Oleoyl-CoA → H+ + CoA + Oleate  (cytosol)
   KEGG R08176; MetaNetX MNXR111750

46. acyl coa transferase (c18:1(c9)) (rxn12282_c0), EC 6.2.1.3
   ATP + CoA + Oleate → H+ + AMP + PPi + cis-octadec-9-enoyl-coa  (cytosol)
   Genes: NC_022997_1_2398659_2400329
   MetaNetX MNXR122919

47. Linoleoyl-CoA hydrolase (rxn11712_c0), EC 3.1.2.2
   H2O + Linoleoyl-CoA → 2 H+ + CoA + Linoleate  (cytosol)
   KEGG R08177; MetaNetX MNXR99136

48. rxn11713 (rxn11713_c0), EC 3.1.2.2
   H2O + alpha-Linolenoyl-CoA → 2 H+ + CoA + Linolenate  (cytosol)
   KEGG R08178; MetaNetX MNXR99138

49. rxn11714 (rxn11714_c0), EC 3.1.2.2
   H2O + (5Z,8Z,11Z,14Z,17Z)-Icosapentaenoyl-CoA → 2 H+ + CoA + Eicosapentaenoic acid  (cytosol)
   KEGG R08179; MetaNetX MNXR111751

50. rxn11715 (rxn11715_c0), EC 3.1.2.2
   H2O + (4Z,7Z,10Z,13Z,16Z,19Z)-Docosahexaenoyl-CoA → 2 H+ + CoA + Docosahexaenoic acid  (cytosol)
   KEGG R08180; MetaNetX MNXR111752

51. rxn11716 (rxn11716_c0), EC 3.1.2.2
   H2O + gamma-Linolenoyl-CoA → 2 H+ + CoA + Gamolenic acid  (cytosol)
   KEGG R08181; MetaNetX MNXR111753

52. rxn11717 (rxn11717_c0), EC 3.1.2.2
   H2O + 8,11,14-Icosatrienoyl-CoA → 2 H+ + CoA + 8,11,14-Icosatrienoate  (cytosol)
   KEGG R08182; MetaNetX MNXR111754

53. rxn11718 (rxn11718_c0), EC 3.1.2.2
   H2O + Arachidonyl-CoA → 2 H+ + CoA + Arachidonate  (cytosol)
   KEGG R08183; MetaNetX MNXR111755